TRANSPORT, PEROXISOMAL in an organism or community that the file does not name
Subsystem of reduced_model_S8 (LewisLabUCSD/iCHO3K), a genome-scale metabolic model of an organism or community that the file does not name. It holds 66 reactions and 30 genes.

reaction | equation | compartment | EC | gene rule | PMID
acetoacetate intracellular transport unknown mechanism | acetoacetate [cytosol] ⇌ acetoacetate [peroxisome] | several | - | - | -
acetaldehyde peroxisomal diffusion | acetaldehyde [peroxisome] ⇌ acetaldehyde [cytosol] | several | - | - | -
ADP transporter, peroxisomal | adp c10h12n5o10p2 [cytosol] ⇌ adp c10h12n5o10p2 [peroxisome] | several | - | Slc25a17 | -
alkyl glycerol phosphate transport | 1-alkyldihydroxyacetone phosphate [cytosol] ⇌ 1-alkyldihydroxyacetone phosphate [peroxisome] | several | - | - | -
AKG transporter, peroxisome | 2-oxoglutarate [cytosol] ⇌ 2-oxoglutarate [peroxisome] | several | - | - | -
Active transport | 2-oxoglutarate [cytosol] + isocitrate [peroxisome] ⇌ isocitrate [cytosol] + 2-oxoglutarate [peroxisome] | several | - | - | -
Oxoglutarate/isocitrate carrier, mitochondrial | 2-oxoglutarate [cytosol] + isocitrate [mitochondrion] ⇌ 2-oxoglutarate [mitochondrion] + isocitrate [cytosol] | several | - | Slc25a1 | -
AMP transporter, peroxisome | amp c10h12n5o7p [cytosol] ⇌ amp c10h12n5o7p [peroxisome] | several | - | Slc25a17 | -
fatty acid intracellular transport | atp c10h12n5o13p3 [cytosol] + h2o [cytosol] + arachidyl coenzyme a [cytosol] → H+ [cytosol] + phosphate [cytosol] + adp c10h12n5o10p2 [cytosol] + arachidyl coenzyme a [peroxisome] | several | - | Slc27a1 or Slc27a4 or Cd36 | -
D-aspartate transport, peroxisomal | d-aspartate(1-) [peroxisome] ⇌ d-aspartate(1-) [cytosol] | several | - | - | -
coenzyme A transport, peroxisomal | CoA [cytosol] ⇌ CoA [peroxisome] | several | - | Slc25a17 | -
EDRxns038 | (5z,9e,14z)-(8xi,11r,12s)-11,12-epoxy-8-hydroxyicosa-5,9,14-trienoate [peroxisome] ⇌ (5z,9e,14z)-(8xi,11r,12s)-11,12-epoxy-8-hydroxyicosa-5,9,14-trienoate [extracellular space] | several | - | Slc27a1 | -
fatty acid intracellular transport | atp c10h12n5o13p3 [cytosol] + h2o [cytosol] + eicosatetranoyl coenzyme a [cytosol] → H+ [cytosol] + phosphate [cytosol] + adp c10h12n5o10p2 [cytosol] + eicosatetranoyl-coa; (8z,11z,14z,17z)-eicosatetraenoyl-coa [peroxisome] | several | - | Abcd1 and Abcd2 | -
ethanol reversible peroxisomal transport | ethanol [cytosol] ⇌ ethanol [peroxisome] | several | - | - | -
FADH2 transporter, peroxisomal | FADH2 [cytosol] ⇌ FADH2 [peroxisome] | several | - | - | -
FAD transporter, peroxisomal | FAD [cytosol] ⇌ FAD [peroxisome] | several | - | Slc25a17 | -
formyl coa transport | formyl-coa(4-) [peroxisome] ⇌ formyl-coa(4-) [cytosol] | several | - | - | -
lipid, flip-flop intracellular transport | farnesyl diphosphate [peroxisome] ⇌ farnesyl diphosphate [endoplasmic reticulum] | several | - | - | -
Glycerol phopshate free diffusion | glycerol 3-phosphate [peroxisome] ⇌ glycerol 3-phosphate [cytosol] | several | - | - | -
hydrogen peroxide peroxisomal transport via diffusion | hydrogen peroxide [cytosol] ⇌ hydrogen peroxide [peroxisome] | several | - | - | -
fatty acid intracellular transport | hexacosanoyl coa n c260coa c47h82n7o17p3s [cytosol] ⇌ hexacosanoyl coa n c260coa c47h82n7o17p3s [peroxisome] | several | - | - | -
7Alpha-Hydroxycholest-4-En-3-One 12Alpha-Hydroxylase | (25r)-3alpha,7alpha,12alpha-trihydroxy-5beta-cholestan-26-oyl coenzyme a [cytosol] ⇌ 3alpha,7alpha,12alpha-trihydroxy-5beta-cholestanoyl-coa [peroxisome] | several | - | LOC100770995 | -
Cholate Coenzyme A Ligase | cholate c [peroxisome] → cholate c [cytosol] | several | - | Slc27a5 or Slc27a2 | -
HMR_3017 | atp c10h12n5o13p3 [cytosol] + h2o [cytosol] + 13z-eicosenoyl coenzyme a [cytosol] → H+ [cytosol] + phosphate [cytosol] + adp c10h12n5o10p2 [cytosol] + 13z-eicosenoyl coenzyme a [peroxisome] | several | - | Idh3g or Pdzd4 or Abcd1 or Slc6a8 or Pnck or Dusp9 or Ssr4 or Srpk3 or Bcap31 or Plxnb3 or L1cam | -
HMR 3023 | 17z-hexacosenoyl coenzyme a [cytosol] → 17z-hexacosenoyl coenzyme a [peroxisome] | several | - | Abcd1 | -
Transport reaction for malate | (s)-malate(2-) [peroxisome] ⇌ (s)-malate(2-) [cytosol] | several | - | - | -
NADH transporter, peroxisome | NADH [cytosol] ⇌ NADH [peroxisome] | several | - | Slc25a17 | -
transport of NAD into peroxisome | NAD+ [peroxisome] ⇌ NAD+ [cytosol] | several | - | - | -
sodium transport via diffusion (peroxisome) | sodium [cytosol] ⇌ sodium [peroxisome] | several | - | Pxmp2 or Pex11a or LOC100771214 | -
ammonia peroxisomal transport | ammonium [cytosol] ⇌ ammonium [peroxisome] | several | - | Pxmp2 or Pex11a or LOC100771214 | -
fatty acid intracellular transport | atp c10h12n5o13p3 [cytosol] + h2o [cytosol] + 9-octadecenoyl-coa; cis-9-octadecenoyl-coa [cytosol] ⇌ H+ [cytosol] + phosphate [cytosol] + adp c10h12n5o10p2 [cytosol] + 9-octadecenoyl coenzyme a [peroxisome] | several | - | - | -
Phosphate transporter, peroxisome | phosphate [cytosol] ⇌ phosphate [peroxisome] | several | - | - | -
pristcoa peroxisomal transport | pristanoyl-coa; 2,6,10,14-tetramethylpentadecanoyl-coa [peroxisome] ⇌ pristanoyl-coa; 2,6,10,14-tetramethylpentadecanoyl-coa [cytosol] | several | - | - | -
fatty acid intracellular transport | rtotal c [cytosol] ⇌ rtotal [peroxisome] | several | - | - | -
Sterol carrier protein 2 | phytanoyl-coa(4-) [cytosol] ⇌ phytanoyl-coa(4-) [peroxisome] | several | - | Scp2 | -
Sterol carrier protein 2 | 4,8 dimethylnonanoyl-coa [cytosol] ⇌ 4,8 dimethylnonanoyl-coa [peroxisome] | several | - | Scp2 | -
succinate transporter, peroxisome | succinate [cytosol] ⇌ succinate [peroxisome] | several | - | - | -
SameRxns009 | propionate [peroxisome] ⇌ propionate (n-c3:0) [extracellular space] | several | - | - | -
SameRxns133 | chloride [peroxisome] ⇌ chloride [extracellular space] | several | - | - | -
SameRxns136 | spermine(4+) [peroxisome] ⇌ spermine c10h30n4 [extracellular space] | several | - | - | -
SameRxns137 | spermine dialdehyde [peroxisome] ⇌ spermine dialdehyde [extracellular space] | several | - | - | -
fatty acid intracellular transport | tetracosahexaenoyl coenzyme a [cytosol] ⇌ tetracosahexaenoyl coenzyme a [peroxisome] | several | - | - | -
fatty acid intracellular transport | tetracosapentaenoyl coenzyme a, n-3 [cytosol] ⇌ tetracosapentaenoyl coenzyme a, n-3 [peroxisome] | several | - | - | -
fatty acid intracellular transport | tetracosapentaenoyl coenzyme a, n-6 [cytosol] ⇌ tetracosapentaenoyl coenzyme a, n-6 [peroxisome] | several | - | - | -
fatty acid intracellular transport | tetracosatetraenoyl coenzyme a [cytosol] ⇌ tetracosatetraenoyl coenzyme a [peroxisome] | several | - | - | -
Neurotransmitter:Sodium Symporter (NSS) TCDB:2.A.22.3.3 | taurine c2h7no3s [cytosol] → taurine c2h7no3s [peroxisome] | several | - | Slc6a6 | -
MCT 1 Transport reaction | (r)-mevalonate; 3,5-dihydroxy-3-methylvaleric acid [cytosol] ⇌ (r)-mevalonate; 3,5-dihydroxy-3-methylvaleric acid [peroxisome] | several | - | Slc16a1 | -
ATP-binding Cassette (ABC) TCDB:3.A.1.203.3 | atp c10h12n5o13p3 [cytosol] + h2o [cytosol] + arachidonic acid [cytosol] → H+ [cytosol] + phosphate [cytosol] + adp c10h12n5o10p2 [cytosol] + arachidonic acid [peroxisome] | several | - | Abca1 | -
ATP-binding Cassette (ABC) TCDB:3.A.1.203.3 | atp c10h12n5o13p3 [cytosol] + h2o [cytosol] + choloyl-coa(4-) [cytosol] → H+ [cytosol] + phosphate [cytosol] + adp c10h12n5o10p2 [cytosol] + choloyl-coa(4-) [peroxisome] | several | - | Abcd1 | -
ATP-binding Cassette (ABC) TCDB:3.A.1.203.3 | atp c10h12n5o13p3 [cytosol] + h2o [cytosol] + linoleic coenzyme a [cytosol] → H+ [cytosol] + phosphate [cytosol] + adp c10h12n5o10p2 [cytosol] + linoleic coenzyme a [peroxisome] | several | - | Abcd1 | -
Major Facilitator(MFS) TCDB:2.A.1.13.1 | H+ [peroxisome] + (s)-lactate [peroxisome] ⇌ H+ [cytosol] + (s)-lactate [cytosol] | several | - | Slc16a1 | -
ATP-binding Cassette (ABC) TCDB:3.A.1.203.1 | atp c10h12n5o13p3 [cytosol] + h2o [cytosol] + 3alpha,7alpha,12alpha-trihydroxy-5beta-cholestanoate [cytosol] → H+ [cytosol] + phosphate [cytosol] + adp c10h12n5o10p2 [cytosol] + 3alpha,7alpha,12alpha-trihydroxy-5beta-cholestanoate [peroxisome] | several | - | Abcd3 | -
ATP-binding Cassette (ABC) TCDB:3.A.1.203.1 | atp c10h12n5o13p3 [cytosol] + h2o [cytosol] + 3alpha,7alpha-dihydroxy-5beta-cholestanate [cytosol] → H+ [cytosol] + phosphate [cytosol] + adp c10h12n5o10p2 [cytosol] + 3alpha,7alpha-dihydroxy-5beta-cholestanate [peroxisome] | several | - | Abcd3 | -
Transport of 25(r)tetrahca coenzyme a, peroxisomal | 25(r)tetrahca coenzyme a [cytosol] ⇌ 25(r)tetrahca coenzyme a [peroxisome] | several | - | - | -
Transport of 3,7,24thca coenzyme a, peroxisomal | 3,7,24thca coenzyme a [cytosol] ⇌ 3,7,24thca coenzyme a [peroxisome] | several | - | - | -
HMR_7596 | o-alkylglycerone phosphate(2-) [cytosol] ⇌ o-alkylglycerone phosphate(2-) [peroxisome] | several | - | - | -
HMR_2575 | 5,8,11,14,17-eicosapentenoic acid [cytosol] ⇌ 5,8,11,14,17-eicosapentenoic acid [peroxisome] | several | - | - | -
Transport of Bytyrylcarnitine from Peroxisomes | butyryl carnitine [peroxisome] ⇌ butyryl carnitine [cytosol] | several | - | Slc25a20 | -
Esterification of Butyrylcoa to Butyrylcarnitine for Transport | butanoyl-coa + l-carnitine ⇌ CoA + butyryl carnitine | peroxisome | - | Crot | -
Esterification of Of Hexanoylcoa for Transport into Cytosol | l-carnitine + hexanoyl-coa (n-c6:0coa) ⇌ CoA + hexanoyl carnitine | peroxisome | - | Crot | -
Transport of Hexanoylcarnitine into Cytosol | hexanoyl carnitine [peroxisome] ⇌ hexanoyl carnitine [cytosol] | several | - | Slc25a20 | -
carnitine-propcarnitine carrier, peroxisomal | l-carnitine [cytosol] + propionyl-carnitine [peroxisome] → l-carnitine [peroxisome] + propionyl-carnitine [cytosol] | several | - | - | -
carnitine/acyl carnitine translocase, peroxisome | l-carnitine [peroxisome] + Malonylcarnitine [cytosol] → l-carnitine [cytosol] + Malonylcarnitine [peroxisome] | several | - | - | -
carnitine/acyl carnitine translocase, peroxisome | l-carnitine [cytosol] + octanoyl carnitine [peroxisome] → l-carnitine [peroxisome] + octanoyl carnitine [cytosol] | several | - | Crot | -
carnitine/acyl carnitine translocase, peroxisome | l-carnitine [cytosol] + linoleyl carnitine [peroxisome] → l-carnitine [peroxisome] + linoleyl carnitine [cytosol] | several | - | - | -
carnitine/acyl carnitine translocase, ER | l-carnitine [cytosol] + c20:4 carnitine [endoplasmic reticulum] ⇌ l-carnitine [endoplasmic reticulum] + c20:4 carnitine [cytosol] | several | - | - | -